One subsystem of Results_151006_Aerobic_0.25_iMM904_NADcorrected_1127_FTHFLm_g_m_n_c (tlawrence3/Tasmanian-Devil), a genome-scale metabolic model of Saccharomyces cerevisiae S288C: 12 reactions.
The model file names no subsystems; reactions are grouped by the subsystem or pathway that their identifiers have in BiGG, VMH, KEGG or MetaCyc, so a group may be only a fragment of its pathway.

1. Acetylcarnitine transport out of peroxisome
   O_Acetylcarnitine [peroxisome] => O_Acetylcarnitine [cytosol]

2. AKG transporter  peroxisome
   2_Oxoglutarate [cytosol] <=> 2_Oxoglutarate [peroxisome]

3. Aspartate glutamate peroxisomal shuttle
   L_Aspartate [cytosol] + L_Glutamate [peroxisome] <=> L_Aspartate [peroxisome] + L_Glutamate [cytosol]

4. Carnitine acetylcarnitine carrier  peroxisomal
   O_Acetylcarnitine [peroxisome] + L_Carnitine [cytosol] => O_Acetylcarnitine [cytosol] + L_Carnitine [peroxisome]

5. Carnitine transport into peroxsiome
   L_Carnitine [cytosol] => L_Carnitine [peroxisome]

6. Cystathione peroxisomal transport
   L_Cystathionine [cytosol] <=> L_Cystathionine [peroxisome]

7. Glyoxylate transport  peroxisomal
   Glyoxylate [cytosol] <=> Glyoxylate [peroxisome]

8. Homocysteine peroxisomal transport via proton symport
   L_Homocysteine [cytosol] <=> L_Homocysteine [peroxisome]

9. Oxidized thioredoxin peroxisomal transport via diffusion
   Oxidized_thioredoxin [cytosol] <=> Oxidized_thioredoxin [peroxisome]

10. Reduced thioredoxin peroxisomal transport via diffusion
   Reduced_thioredoxin [cytosol] <=> Reduced_thioredoxin [peroxisome]

11. Citratemalate antiport into peroxisome
   Citrate [peroxisome] + L_Malate [cytosol] <=> Citrate [cytosol] + L_Malate [peroxisome]

12. Malateoxaloacetate shuttle
   L_Malate [peroxisome] + Oxaloacetate [cytosol] <=> L_Malate [cytosol] + Oxaloacetate [peroxisome]

Subsystem: Transport, Peroxisomal